Proline Synthesis in Photorhabdus laumondii subsp. laumondii TTO1
Subsystem of Photorhabdus_luminescens_subsp._laumondii_TTO1_SEED_model (yw595/SEED), a genome-scale metabolic model of Photorhabdus laumondii subsp. laumondii TTO1. It holds 5 reactions and 4 genes.

1. ATP:L-glutamate 5-phosphotransferase (rxn00179), EC 2.7.2.11
   ATP + L-Glutamate + H+ <-> ADP + L-Glutamyl 5-phosphate  (cytosol)
   Genes: peg.1178

2. L-Glutamate-5-semialdehyde:NADP+ 5-oxidoreductase (phosphorylationg) (rxn02373), EC 1.2.1.41
   NADPH + L-Glutamyl 5-phosphate -> NADP + Phosphate + L-Glutamate5-semialdehyde  (cytosol)
   Genes: peg.1179

3. L-Proline:NAD+ 5-oxidoreductase (rxn00929), EC 1.5.1.2
   NAD + L-Proline <-> NADH + H+ + 1-Pyrroline-5-carboxylate  (cytosol)
   Genes: peg.1115

4. L-Proline:NADP+ 5-oxidoreductase (rxn00931), EC 1.5.1.2
   NADP + L-Proline <-> NADPH + H+ + 1-Pyrroline-5-carboxylate  (cytosol)
   Genes: peg.1115

5. L-Glutamate:NADP+ oxidoreductase (deaminating) (rxn00184), EC 1.4.1.4
   H2O + NADP + L-Glutamate <-> NADPH + NH3 + 2-Oxoglutarate + H+  (cytosol)
   Genes: peg.116

Genes: peg.1178, peg.1115, peg.1179, peg.116